Model Exported from COBRA Toolbox (emilpaulitz/PCM): MetaCyc:2-carboxy-1,4-naphthoquinol biosynthesis
Organism: an organism or community that the file does not name
7 reactions.

- 2 H+, proton + Chorismate <=> Isochorismate in the chloroplast. chorismate hydroxymutase (EC 5.4.4.2), no gene assigned.
- alpha-Ketoglutarate, 2-Oxoglutarate + 2 H+, proton + Isochorismate => CO2, carbon dioxide + 2-Succinyl-5-enolpyruvyl-6-hydroxy-3-cyclohexene-1-carboxylate in the chloroplast. 2-succinyl-5-enolpyruvyl-6-hydroxy-3-cyclohexene-1-carboxylate synthase (EC 2.2.1.9), no gene assigned. Imported from aragem model, gpr from Uniprot
- 2-Succinyl-5-enolpyruvyl-6-hydroxy-3-cyclohexene-1-carboxylate => Pyruvate + H+, proton + (1R,6R)-6-Hydroxy-2-succinylcyclohexa-2,4-diene-1-carboxylate in the chloroplast. 2-succinyl-6-hydroxy-2,4-cyclohexadiene-1-carboxylate synthase (EC 4.2.99.20), no gene assigned. Imported from aragem model, gpr from Uniprot
- Adenosine 5-triphosphate + CoA + 3 H+, proton + 2-Succinylbenzoate => Diphosphate, Pyrophosphate + Adenosine 5-monophosphate + 2-Succinylbenzoyl-CoA in the chloroplast. O-succinylbenzoate:CoA ligase (AMP-forming) (EC 6.2.1.26), no gene assigned. Imported from aragem model, gpr from Uniprot
- 2-Succinylbenzoyl-CoA => H2O, water + 1,4-Dihydroxy-2-naphthoyl-CoA in the chloroplast. 4-(2-carboxyphenyl)-4-oxobutanoyl-CoA dehydratase (cyclizing) (EC 4.1.3.36), no gene assigned. Evidence and GPR from Uniprot or BRENDA
- H2O, water + 1,4-Dihydroxy-2-naphthoyl-CoA <=> CoA + 4 H+, proton + 1,4-Dihydroxy-2-naphthoate in the chloroplast. 1,4-dihydroxy-2-naphthoyl-CoA hydrolase (EC 3.1.2.28), encoded by unknown gene.
- (1R,6R)-6-Hydroxy-2-succinylcyclohexa-2,4-diene-1-carboxylate => H2O, water + 2-Succinylbenzoate in the chloroplast. (1R,6R)-6-hydroxy-2-succinylcyclohexa-2,4-diene-1-carboxylate hydrolyase (2-succinylbenzoate-forming) (EC 4.2.1.113), no gene assigned. Imported from aragem model, gpr from Uniprot